Cardiolipin Biosynthesis CL(8:0/11:0/12:0/i-24:0) (SMP0667344)

Organism: Rattus norvegicus
Category: Metabolite Pathway / Metabolic
Propagated by homology from SMP0226414

Summary
Cardiolipin (CL) is an important component of the inner mitochondrial membrane where it constitutes about 20% of the total lipid composition. It is essential for the optimal function of numerous enzymes that are involved in mitochondrial energy metabolism (Wikipedia). Cardiolipin biosynthesis occurs mainly in the mitochondria, but there also exists an alternative synthesis route for CDP-diacylglycerol that takes place in the endoplasmic reticulum. This second route may supplement this pathway. All membrane-localized enzymes are coloured dark green in the image. First, dihydroxyacetone phosphate (or glycerone phosphate) from glycolysis is used by the cytosolic enzyme glycerol-3-phosphate dehydrogenase [NAD(+)] to synthesize sn-glycerol 3-phosphate. Second, the mitochondrial outer membrane enzyme glycerol-3-phosphate acyltransferase esterifies an acyl-group to the sn-1 position of sn-glycerol 3-phosphate to form 1-acyl-sn-glycerol 3-phosphate (lysophosphatidic acid or LPA). Third, the enzyme 1-acyl-sn-glycerol-3-phosphate acyltransferase converts LPA into phosphatidic acid (PA or 1,2-diacyl-sn-glycerol 3-phosphate) by esterifying an acyl-group to the sn-2 position of the glycerol backbone. PA is then transferred to the inner mitochondrial membrane to continue cardiolipin synthesis. Fourth, magnesium-dependent phosphatidate cytidylyltransferase catalyzes the conversion of PA into CDP-diacylglycerol. Fifth, CDP-diacylglycerol--glycerol-3-phosphate 3-phosphatidyltransferase synthesizes phosphatidylglycerophosphate (PGP). Sixth, phosphatidylglycerophosphatase and protein-tyrosine phosphatase dephosphorylates PGP to form phosphatidylglycerol (PG). Last, cardiolipin synthase catalyzes the synthesis of cardiolipin by transferring a phosphatidyl group from a second CDP-diacylglycerol to PG. It requires a divalent metal cation cofactor.

References
PMID 15057822, PMID 22673903, PMID 15489334, PMID 15632090